Propanoate metabolism in Salmonella enterica subsp enterica serovar Agona str 56 O 08
Subsystem of AGORA2 Salmonella enterica subsp enterica serovar Agona str 56 O 08, a genome-scale metabolic model of Salmonella enterica subsp enterica serovar Agona str 56 O 08, version 2.01. It holds 16 reactions and 35 genes.

- (S)-propane-1,2-diol => H2O + Propanal in the cytosol. S Propane 1 2 diol dehydratase (EC 4.2.1.28), encoded by (WP_001256899.1 or SA56_RS21910) or (SA56_RS21900 or WP_001090597.1) or (SA56_RS21905 or WP_000405048.1).
- 2-Hydroxybutyrate + NAD+ <=> 2-Oxobutanoate + H+ + NADH in the cytosol. 2-Hydroxybutyrate:NAD+ Oxidoreductase (EC 1.1.1.27), encoded by SA56_RS24600.
- 2-Oxobutanoate + CoA => Formate + Propanoyl-CoA in the cytosol. 2-Oxobutanoate formate lyase (EC 2.3.1.54), encoded by (SA56_RS19470 or SA56_RS17820 or SA56_RS13900) or SA56_RS13900.
- H2O + Oxaloacetate + Propanoyl-CoA => 2-methylcitrate(3-) + CoA + H+ in the cytosol. 2-Methylcitrate Synthase (EC 2.3.3.5), encoded by (SA56_RS08245 or WP_000132749.1) or SA56_RS22655.
- 2-methylcitrate(3-) => (Z)-but-2-ene-1,2,3-tricarboxylate + H2O in the cytosol. 2-methylcitrate dehydratase (EC 4.2.1.79), encoded by WP_000107078.1 or SA56_RS08250.
- (Z)-but-2-ene-1,2,3-tricarboxylate + H2O => (2S,3R)-3-hydroxybutane-1,2,3-tricarboxylate in the cytosol. 2-methylisocitrate dehydratase (EC 4.2.1.99), no gene assigned.
- (2S,3R)-3-hydroxybutane-1,2,3-tricarboxylate <=> Pyruvate + Succinate in the cytosol. methylisocitrate lyase (EC 4.1.3.30), encoded by SA56_RS08240.
- Malonyl-CoA + Pyruvate <=> Acetyl-CoA + Oxaloacetate in the cytosol. Malonyl CoA pyruvate carboxytransferase, encoded by SA56_RS26685.
- (S)-methylmalonyl-CoA(5-) + Pyruvate <=> Oxaloacetate + Propanoyl-CoA in the cytosol. S 2 Methyl 3 oxopropanoyl CoA pyruvate carboxyltransferase, encoded by SA56_RS26685.
- phosphate + Propanoyl-CoA => CoA + Propanoyl phosphate in the cytosol. Phosphate acetyltransferase (EC 2.3.1.8), encoded by WP_000086692.1 or SA56_RS07335.
- ADP + Propanoyl phosphate <=> ATP + Propionate in the cytosol. Propionate kinase (EC 2.7.2.1), encoded by (SA56_RS13895 or WP_000095689.1 or SA56_RS07330) or (WP_000120647.1 or WP_001001854.1 or SA56_RS13895) or SA56_RS21825 or (WP_000120647.1 or WP_001001854.1 or SA56_RS13895).
- ATP + CoA + Propionate => ADP + phosphate + Propanoyl-CoA in the cytosol. Acetate Coenzyme A Ligase (ADP-Forming) (EC 6.2.1.13), encoded by (SA56_RS08255 or WP_000010212.1) and (SA56_RS24655 or WP_000083877.1).
- ATP + CoA + Propionate => AMP + Propanoyl-CoA + Diphosphate in the cytosol. Acetyl Coenzyme A Synthase (Propionate) (EC 6.2.1.17), encoded by WP_000010212.1 or SA56_RS08255.
- 3-hydroxypropionate + NAD+ <=> H+ + 3-oxopropanoate + NADH in the cytosol. 3-Hydroxypropionate Dehydrogenase (EC 1.1.1.59), encoded by SA56_RS19360.
- CoA + 3-oxopropanoate + NADP+ <=> H+ + Malonyl-CoA + NADPH in the cytosol. 3-Oxopropanoate:NADP+ oxidoreductase (decarboxylating, CoA-acetylating), encoded by WP_000799940.1 or WP_001289141.1 or SA56_RS13210.
- Acetoacetate + ATP + CoA => Acetoacetyl-CoA + AMP + Diphosphate in the cytosol. Acetoacetyl Coenzyme A:Acetate Coa-Transferase (EC 6.2.1.16), encoded by unknown gene and (WP_001532413.1 or SA56_RS16705).

Genes: WP_001256899.1, SA56_RS21910, SA56_RS21900, WP_001090597.1, SA56_RS21905, WP_000405048.1, SA56_RS24600, SA56_RS19360, WP_001532413.1, SA56_RS16705, SA56_RS08255, WP_000010212.1, SA56_RS24655, WP_000083877.1, SA56_RS26685, WP_000107078.1, SA56_RS08250, SA56_RS08240, SA56_RS08245, WP_000132749.1, SA56_RS22655, WP_000799940.1, WP_001289141.1, SA56_RS13210, SA56_RS19470, SA56_RS17820, SA56_RS13900, SA56_RS13895, WP_000095689.1, SA56_RS07330, WP_000120647.1, WP_001001854.1, SA56_RS21825, WP_000086692.1, SA56_RS07335